incomplete reductive TCA cycle in an organism or community that the file does not name
Subsystem of Generated by homology with MetaCyc database (JunGeng/Microbiota-D3), a genome-scale metabolic model of an organism or community that the file does not name. It holds 3 reactions and 3 genes.

1. fumarase;fumarate hydratase;fumarase C;fumarase A;fumarase B (FUMHYDR-RXN), EC 4.2.1.2
   (S)-malate ⇌ fumarate + H2O  (system)
   Genes: YP_007822930.1
   Rhea 12463; KEGG R01082

2. pyruvate synthase;pyruvate:ferredoxin oxidoreductase;pyruvate ferredoxin oxidoreductase;pyruvate-ferredoxin oxidoreductase (PYRUFLAVREDUCT-RXN), EC 1.2.7.1
   coenzyme A + 2 Oxidized-ferredoxins + pyruvate ⇌ acetyl-CoA + CO2 + H+ + 2 Reduced-ferredoxins  (system)
   Genes: YP_007824864.1
   Rhea 12768; KEGG R01196

3. pyruvate carboxylase (PYRUVATE-CARBOXYLASE-RXN), EC 6.4.1.1
   ATP + hydrogencarbonate + pyruvate → ADP + oxaloacetate + H+ + phosphate  (system)
   Genes: YP_007825070.1
   Rhea 20845; KEGG R00344

Genes: YP_007822930.1, YP_007824864.1, YP_007825070.1